Lactobacillus kunkeei strain FF30-6 (Tjmoutinho/Lactobacillus): Atrazine degradation
Organism: Apilactobacillus kunkeei
4 reactions and 2 genes.
The model file names no subsystems; reactions are grouped by the subsystem or pathway that their identifiers have in BiGG, VMH, KEGG or MetaCyc, so a group may be only a fragment of its pathway.

reaction | equation | compartment | EC | gene rule | PMID
rxn04779 | H2O + H+ + Cyromazine <=> NH3 + N-Cyclopropylammeline | cytosol | 3.5.4.- | 148814_._25_._peg_._209 | -
rxn04780 | H2O + H+ + N-Cyclopropylammeline <=> NH3 + N-Cyclopropylammelide | cytosol | 3.5.4.- | 148814_._25_._peg_._209 | -
rxn04781 | H2O + H+ + N-Cyclopropylammelide <=> Cyanuric acid + Cyclopropylamine | cytosol | 3.5.4.- | 148814_._25_._peg_._209 | -
biuret amidohydrolase | H2O + Biuret <=> NH3 + Allophanate | cytosol | 3.5.1.84 | 148814_._25_._peg_._220 | -

Genes: 148814_._25_._peg_._209, 148814_._25_._peg_._220